One subsystem of Lactobacillus_SEED_model (itsamit/BovineGut), a genome-scale metabolic model of an organism or community that the file does not name: 3 reactions and 3 genes.
The model file names no subsystems; reactions are grouped by the subsystem or pathway that their identifiers have in BiGG, VMH, KEGG or MetaCyc, so a group may be only a fragment of its pathway.

1. glycine synthase, EC 1.4.4.2, 1.8.1.4, 2.1.2.10
   NAD + Glycine + Tetrahydrofolate -> NADH + CO2 + NH3 + 5-10-Methylenetetrahydrofolate  (cytosol_0)
   Genes: fig|6666666.1104740.peg.1015

2. 2-Phosphoglycolate phosphohydrolase, EC 3.1.3.18
   H2O + 2-Phosphoglycolate -> Phosphate + Glycolate  (cytosol_0)
   Genes: fig|6666666.1104740.peg.1502

3. hydroxypyruvate carboxy lyase glycolaldehyde forming, EC 4.1.1.40
   H+ + Hydroxypyruvate <-> CO2 + Glycolaldehyde  (cytosol_0)
   Genes: fig|6666666.1104740.peg.606

Genes: fig|6666666.1104740.peg.1015, fig|6666666.1104740.peg.1502, fig|6666666.1104740.peg.606

Subsystem: Glyoxylate and dicarboxylate metabolism